# Biosynthesis of secondary metabolites - Scleropages formosus (Asian bonytongue) (part 3 of 3)
KEGG pathway sfm01110
Organism: Scleropages formosus (Asian bonytongue) (Eukaryotes > Animals > Fishes > other Teleostei)
Projected from a reference pathway through KEGG orthologs, so not all of it need apply to this organism.

Further reactions
  L-2-Aminoadipate 6-semialdehyde <=> N6-(L-1,3-Dicarboxypropyl)-L-lysine. N6-(L-1,3-Dicarboxypropyl)-L-lysine + NAD+ + H2O <=> L-Glutamate + L-2-Aminoadipate 6-semialdehyde + NADH + H+ (R02313, EC 1.5.1.9). Catalysed by alpha-aminoadipic semialdehyde synthase: aass (108931602).
  N6-(L-1,3-Dicarboxypropyl)-L-lysine <=> L-Lysine. N6-(L-1,3-Dicarboxypropyl)-L-lysine + NADP+ + H2O <=> L-Lysine + 2-Oxoglutarate + NADPH + H+ (R00716, EC 1.5.1.8). Catalysed by alpha-aminoadipic semialdehyde synthase: aass.
  L-2-Aminoadipate <=> L-2-Aminoadipate 6-semialdehyde. L-2-Aminoadipate 6-semialdehyde + NAD+ + H2O <=> L-2-Aminoadipate + NADH + H+ (R03102, EC 1.2.1.31). Catalysed by aldehyde dehydrogenase family 7 member A1: aldh7a1.
  L-2-Aminoadipate <=> L-2-Aminoadipate 6-semialdehyde. L-2-Aminoadipate 6-semialdehyde + NADP+ + H2O <=> L-2-Aminoadipate + NADPH + H+ (R03103, EC 1.2.1.31). Catalysed by aldehyde dehydrogenase family 7 member A1: aldh7a1.
  Cephalosporin C <=> (7R)-7-(5-Carboxy-5-oxopentanoyl)aminocephalosporinate. Cephalosporin C + H2O + Oxygen <=> (7R)-7-(5-Carboxy-5-oxopentanoyl)aminocephalosporinate + Ammonia + Hydrogen peroxide (R07400, EC 1.4.3.3). Catalysed by D-amino-acid oxidase: dao (108932590).
  S-Adenosyl-L-methionine <=> S-Adenosylmethioninamine. S-Adenosyl-L-methionine + H+ <=> S-Adenosylmethioninamine + CO2 (R00178, EC 4.1.1.50). Catalysed by S-adenosylmethionine decarboxylase: amd1 (108929389).
  L-Arginine <=> Urea + L-Ornithine. L-Arginine + H2O <=> L-Ornithine + Urea (R00551, EC 3.5.3.1). Catalysed by arginase: arg2 (108919342), arg1 (108939655).
  L-Arginine <=> L-Citrulline. 2 L-Arginine + 4 Oxygen + 3 NADPH + 3 H+ <=> 2 Nitric oxide + 2 L-Citrulline + 3 NADP+ + 4 H2O (R00557, EC 1.14.13.39). Catalysed by nitric-oxide synthase, brain: nos1 (108927312); nitric-oxide synthase, inducible: nos2b (108932266).
  Propanoyl-CoA <=> (S)-Methylmalonyl-CoA. ATP + Propanoyl-CoA + HCO3- <=> ADP + Orthophosphate + (S)-Methylmalonyl-CoA (R01859, EC 6.4.1.3). Catalysed by propionyl-CoA carboxylase alpha subunit: pcca (108930047); propionyl-CoA carboxylase beta subunit: pccb (108935141).
  Isocitrate <=> 2-Oxoglutarate. Isocitrate + NAD+ <=> 2-Oxoglutarate + CO2 + NADH + H+ (R00709, EC 1.1.1.41). Catalysed by isocitrate dehydrogenase (NAD+): 108932990.
  Isocitrate <=> Oxalosuccinate. Isocitrate + NADP+ <=> Oxalosuccinate + NADPH + H+ (R01899, EC 1.1.1.42). Catalysed by isocitrate dehydrogenase: idh1 (108922320), 108931696, idh2 (108941166).
  Oxalosuccinate <=> 2-Oxoglutarate. Oxalosuccinate <=> 2-Oxoglutarate + CO2 (R00268, EC 1.1.1.42). Catalysed by isocitrate dehydrogenase: idh1, 108931696, idh2.
  (S)-Malate <=> Fumarate. (S)-Malate <=> Fumarate + H2O (R01082, EC 4.2.1.2). Catalysed by fumarate hydratase, class II: fh (108939483).
  D-Glucose 1-phosphate <=> alpha-D-Glucose 6-phosphate (R00959, EC 5.4.2.2). Catalysed by phosphoglucomutase: 108934955, pgm1 (108935558); phosphoglucomutase / phosphopentomutase: pgm2 (108925688).
  alpha-D-Glucose 6-phosphate <=> beta-D-Glucose 6-phosphate (R02739, EC 5.3.1.9). Catalysed by glucose-6-phosphate isomerase: 108932987.
  beta-D-Glucose 6-phosphate <=> D-Glucono-1,5-lactone 6-phosphate. beta-D-Glucose 6-phosphate + NADP+ <=> D-Glucono-1,5-lactone 6-phosphate + NADPH + H+ (R02736, EC 1.1.1.363, 1.1.1.49). Catalysed by glucose-6-phosphate 1-dehydrogenase: g6pd (108918556), 108939067; hexose-6-phosphate dehydrogenase: h6pd (108933884).
  D-Glucono-1,5-lactone 6-phosphate <=> 6-Phospho-D-gluconate. D-Glucono-1,5-lactone 6-phosphate + H2O <=> 6-Phospho-D-gluconate (R02035, EC 3.1.1.31). Catalysed by 6-phosphogluconolactonase: pgls (108935772); hexose-6-phosphate dehydrogenase: h6pd.
  6-Phospho-D-gluconate <=> D-Ribulose 5-phosphate. 6-Phospho-D-gluconate + NADP+ <=> D-Ribulose 5-phosphate + CO2 + NADPH + H+ (R01528, EC 1.1.1.44). Catalysed by 6-phosphogluconate dehydrogenase: pgd (108923266).
  6-Phospho-D-gluconate <=> D-Ribulose 5-phosphate. 6-Phospho-D-gluconate + NAD+ <=> D-Ribulose 5-phosphate + CO2 + NADH + H+ (R10221, EC 1.1.1.343). Catalysed by 6-phosphogluconate dehydrogenase: pgd.
  beta-D-Glucose 6-phosphate <=> D-Glucono-1,5-lactone 6-phosphate. beta-D-Glucose 6-phosphate + NAD+ <=> D-Glucono-1,5-lactone 6-phosphate + NADH + H+ (R10907, EC 1.1.1.363). Catalysed by glucose-6-phosphate 1-dehydrogenase: g6pd, 108939067.
  alpha-D-Glucose 6-phosphate <=> beta-D-Fructose 6-phosphate (R02740, EC 5.3.1.9). Catalysed by glucose-6-phosphate isomerase: 108932987.
  alpha-D-Glucose 6-phosphate <=> D-Fructose 6-phosphate (R13199, EC 5.3.1.9). Catalysed by glucose-6-phosphate isomerase: 108932987.
  D-Glucose 1-phosphate <=> D-Glucose 6-phosphate (R08639, EC 5.4.2.2). Catalysed by phosphoglucomutase: 108934955, pgm1.
  D-Glucose 6-phosphate <=> D-Glucose. ATP + D-Glucose <=> ADP + D-Glucose 6-phosphate (R00299, EC 2.7.1.1, 2.7.1.2). Catalysed by hexokinase: hkdc1 (108932826), hk1 (108932827), hk2 (108940326); glucokinase: 108932222, gck (108940338).
  D-Glucono-1,5-lactone <=> D-Gluconic acid. D-Glucono-1,5-lactone + H2O <=> D-Gluconic acid (R01519, EC 3.1.1.17). Catalysed by gluconolactonase: rgn (108933135).
  D-Gluconic acid <=> 6-Phospho-D-gluconate. ATP + D-Gluconic acid <=> ADP + 6-Phospho-D-gluconate (R01737, EC 2.7.1.12). Catalysed by gluconokinase: idnk (108938642).
  D-Glucose 6-phosphate <=> D-Glucose. D-Glucose 6-phosphate + H2O <=> D-Glucose + Orthophosphate (R00303, EC 3.1.3.9). Catalysed by glucose-6-phosphatase: g6pc3 (108924810), 108928080, g6pc1a.2 (108928262).
  D-Glucose 6-phosphate <=> D-Fructose 6-phosphate (R00771, EC 5.3.1.9). Catalysed by glucose-6-phosphate isomerase: 108932987.
  D-Glucose 6-phosphate <=> 1D-myo-Inositol 3-phosphate (R07324, EC 5.5.1.4). Catalysed by myo-inositol-1-phosphate synthase: isyna1 (108921361).
  1D-myo-Inositol 3-phosphate <=> myo-Inositol. 1D-myo-Inositol 3-phosphate + H2O <=> myo-Inositol + Orthophosphate (R01187, EC 3.1.3.25). Catalysed by myo-inositol-1(or 4)-monophosphatase: impa2 (108927579), 108937499, 108937532, 108942203.
  Starch <=> D-Glucose 1-phosphate. Starch + Orthophosphate <=> Amylose + D-Glucose 1-phosphate (R02111, EC 2.4.1.1). Catalysed by glycogen phosphorylase: pygb (108918096), pygl (108919616), 108934411; glycogen debranching enzyme: agla (108935200).
  Starch <=> Maltose + Dextrin. Starch <=> Dextrin + Maltose (R02112, EC 3.2.1.1). Catalysed by alpha-amylase: amy2a (108935026).
  Maltodextrin <=> Maltose. Maltodextrin + H2O <=> Maltose (R11262, EC 3.2.1.1). Catalysed by alpha-amylase: amy2a.
  alpha,alpha-Trehalose <=> D-Glucose. alpha,alpha-Trehalose + H2O <=> 2 D-Glucose (R00010, EC 3.2.1.28). Catalysed by alpha,alpha-trehalase: treh (108941172).
  Succinate <=> Succinyl-CoA. GTP + Succinate + CoA <=> GDP + Orthophosphate + Succinyl-CoA (R00432, EC 6.2.1.4). Catalysed by succinyl-CoA synthetase alpha subunit: suclg1 (108924517); succinyl-CoA synthetase beta subunit: suclg2 (108923443), sucla2 (108926905).
  Succinate <=> Succinyl-CoA. ITP + Succinate + CoA <=> IDP + Orthophosphate + Succinyl-CoA (R00727, EC 6.2.1.4). Catalysed by succinyl-CoA synthetase alpha subunit: suclg1; succinyl-CoA synthetase beta subunit: suclg2, sucla2.
  Succinate <=> Fumarate. Quinone + Succinate <=> Hydroquinone + Fumarate (R02164, EC 1.3.5.1). Catalysed by succinate dehydrogenase (ubiquinone) flavoprotein subunit: sdha (108931739); succinate dehydrogenase (ubiquinone) cytochrome b560 subunit: sdhc (108937816); succinate dehydrogenase (ubiquinone) membrane anchor subunit: sdhdb (108928640).
  L-Threonine <=> Glycine. L-Threonine <=> Glycine + Acetaldehyde (R00751, EC 4.1.2.48). Catalysed by threonine aldolase: 108922504, 108922565.
  L-Threonine <=> 2-Oxobutanoate. L-Threonine <=> 2-Oxobutanoate + Ammonia (R00996, EC 4.3.1.19). Catalysed by threonine dehydratase: 108925791; L-serine/L-threonine ammonia-lyase: 108919521, sdsl, sds.
  Fe-coproporphyrin III <=> Coproporphyrin III. Fe-coproporphyrin III + 2 H+ <=> Coproporphyrin III + Fe2+ (R11329, EC 4.99.1.9). Catalysed by protoporphyrin/coproporphyrin ferrochelatase: fech.
  Aminofructose 6-phosphate <=> Iminoerythrose 4-phosphate. Aminofructose 6-phosphate + D-Ribose 5-phosphate <=> Iminoerythrose 4-phosphate + Sedoheptulose 7-phosphate (R06590, EC 2.2.1.1). Catalysed by transketolase: 108939034.
  Cadaverine <=> 5-Aminopentanal. Cadaverine + H2O + Oxygen <=> 5-Aminopentanal + Ammonia + Hydrogen peroxide (R06740, EC 1.4.3.21). Catalysed by primary-amine oxidase: aoc2.
  AMP <=> ADP. ADP + H2O <=> AMP + Orthophosphate (R00122, EC 3.6.1.5). Catalysed by apyrase: entpd8, entpd1, entpd3.
  AMP <=> ADP. ATP + AMP <=> 2 ADP (R00127, EC 2.7.4.3). Catalysed by adenylate kinase: ak5 (108923814), 108927182, ak1 (108927218), 108938634; adenylate kinase: ak6 (108938971); adenylate/nucleoside-diphosphate kinase: ak9.
  AMP <=> IMP. AMP + H2O <=> IMP + Ammonia (R00181, EC 3.5.4.6). Catalysed by AMP deaminase: ampd2b (108923248), ampd1 (108928241), ampd2a (108933798), ampd3 (108934688), 108942444.
  IMP <=> 1-(5'-Phosphoribosyl)-5-formamido-4-imidazolecarboxamide. IMP + H2O <=> 1-(5'-Phosphoribosyl)-5-formamido-4-imidazolecarboxamide (R01127, EC 3.5.4.10). Catalysed by phosphoribosylaminoimidazolecarboxamide formyltransferase / IMP cyclohydrolase: atic (108920674).
  IMP <=> Xanthosine 5'-phosphate. IMP + NAD+ + H2O <=> Xanthosine 5'-phosphate + NADH + H+ (R01130, EC 1.1.1.205). Catalysed by IMP dehydrogenase: 108918784, impdh1b (108936600), impdh2 (108940219).
  Xanthosine 5'-phosphate <=> Xanthine. Xanthosine 5'-phosphate + Diphosphate <=> Xanthine + 5-Phospho-alpha-D-ribose 1-diphosphate (R02142, EC 2.4.2.8). Catalysed by hypoxanthine phosphoribosyltransferase: hprt1 (108923110), 108928991, 108934595.
  Xanthosine 5'-phosphate <=> Xanthosine. Xanthosine 5'-phosphate + H2O <=> Xanthosine + Orthophosphate (R02719, EC 3.1.3.5). Catalysed by 5'-nucleotidase: nt5c1ba (108923590), 108927135, 108929392, nt5m (108930193), nt5c2b (108933715), nt5c2l1 (108935634), nt5c1aa (108938901), 108942264; 5'-nucleotidase: nt5e (108929304).
  Xanthosine <=> Xanthine. Xanthosine + Orthophosphate <=> Xanthine + alpha-D-Ribose 1-phosphate (R02297, EC 2.4.2.1). Catalysed by purine-nucleoside phosphorylase: pnp4a (108936429), 108937886, 108937889.
  AMP <=> ADP. Nucleoside triphosphate + AMP <=> NDP + ADP (R00333, EC 2.7.4.10). Catalysed by nucleoside-triphosphate--adenylate kinase: ak3 (108932610).
  L-Asparagine <=> L-Aspartate. L-Asparagine + H2O <=> L-Aspartate + Ammonia (R00485, EC 3.5.1.1). Catalysed by L-asparaginase / beta-aspartyl-peptidase: asrgl1 (108927037), 108932710, 114909227.
  Sulfate <=> Adenylyl sulfate. ATP + Sulfate <=> Diphosphate + Adenylyl sulfate (R00529, EC 2.7.7.4). Catalysed by 3'-phosphoadenosine 5'-phosphosulfate synthase: papss1 (108924553), papss2b (108939678).
  L-Asparagine <=> L-Aspartate. ATP + L-Aspartate + L-Glutamine + H2O <=> AMP + Diphosphate + L-Asparagine + L-Glutamate (R00578, EC 6.3.5.4). Catalysed by asparagine synthase (glutamine-hydrolysing): asns (108935585).
  N-Acetylornithine <=> L-Ornithine. N-Acetylornithine + H2O <=> Acetate + L-Ornithine (R00669, EC 3.5.1.14). Catalysed by aminoacylase: acy1 (108933832).
  (S)-Lactate <=> Pyruvate. (S)-Lactate + NAD+ <=> Pyruvate + NADH + H+ (R00703, EC 1.1.1.27). Catalysed by L-lactate dehydrogenase: ldhba (108931619), 108934693, 108941300, ldha (108942318).
  Ethanol <=> Acetaldehyde. Ethanol + NADP+ <=> Acetaldehyde + NADPH + H+ (R00746, EC 1.1.1.2). Catalysed by alcohol dehydrogenase (NADP+): akr1a1b (108935416), akr1a1a (108938083).
  Ethanol <=> Acetaldehyde. Ethanol + NAD+ <=> Acetaldehyde + NADH + H+ (R00754, EC 1.1.1.1). Catalysed by S-(hydroxymethyl)glutathione dehydrogenase / alcohol dehydrogenase: 108938679, 108938817, 108938823, 108938824, 108942597.
  5-Phosphoribosylamine <=> 5-Phospho-alpha-D-ribose 1-diphosphate. 5-Phosphoribosylamine + Diphosphate + L-Glutamate <=> L-Glutamine + 5-Phospho-alpha-D-ribose 1-diphosphate + H2O (R01072, EC 2.4.2.14). Catalysed by amidophosphoribosyltransferase: ppat (108922799).
  L-Leucine <=> 4-Methyl-2-oxopentanoate. L-Leucine + 2-Oxoglutarate <=> 4-Methyl-2-oxopentanoate + L-Glutamate (R01090, EC 2.6.1.42). Catalysed by branched-chain amino acid aminotransferase: bcat1, 108941656.
  Butanoyl-CoA <=> Crotonoyl-CoA. Butanoyl-CoA + FAD <=> FADH2 + Crotonoyl-CoA (R01175, EC 1.3.3.6, 1.3.8.1). Catalysed by acyl-CoA oxidase: acox3, acox1; butyryl-CoA dehydrogenase: acads (108930016); short-chain 2-methylacyl-CoA dehydrogenase: acadsb (108939566).
  alpha-D-Glucose <=> beta-D-Glucose (R01602, EC 5.1.3.3). Catalysed by aldose 1-epimerase: galm (108926956).
  beta-D-Glucose <=> beta-D-Glucose 6-phosphate. ATP + beta-D-Glucose <=> ADP + beta-D-Glucose 6-phosphate (R01600, EC 2.7.1.1, 2.7.1.2). Catalysed by hexokinase: hkdc1, hk1, hk2; glucokinase: 108932222, gck.
  beta-D-Glucose <=> beta-D-Glucose 6-phosphate. beta-D-Glucose + ADP <=> beta-D-Glucose 6-phosphate + AMP (R09086, EC 2.7.1.147). Catalysed by ADP-dependent glucokinase: 108923988, adpgk (108942355).
  alpha-D-Glucose <=> alpha-D-Glucose 6-phosphate. ATP + alpha-D-Glucose <=> ADP + alpha-D-Glucose 6-phosphate (R01786, EC 2.7.1.1, 2.7.1.2). Catalysed by hexokinase: hkdc1, hk1, hk2; glucokinase: 108932222, gck.
  (S)-3-Hydroxybutanoyl-CoA <=> Acetoacetyl-CoA. (S)-3-Hydroxybutanoyl-CoA + NAD+ <=> Acetoacetyl-CoA + NADH + H+ (R01975, EC 1.1.1.35). Catalysed by 3-hydroxyacyl-CoA dehydrogenase: 108924594, 108924596; enoyl-CoA hydratase / 3-hydroxyacyl-CoA dehydrogenase / 3,2-trans-enoyl-CoA isomerase: ehhadh (108928073).
  2-Hexaprenyl-3-methyl-5-hydroxy-6-methoxy-1,4-benzoquinone <=> Ubiquinone-6. 2-Hexaprenyl-3-methyl-5-hydroxy-6-methoxy-1,4-benzoquinone + S-Adenosyl-L-methionine <=> Ubiquinone-6 + S-Adenosyl-L-homocysteine (R02175, EC 2.1.1.64). Catalysed by polyprenyldihydroxybenzoate methyltransferase / 3-demethylubiquinol 3-O-methyltransferase: coq3.
  Bilirubin <=> Bilirubin beta-diglucuronide. 2 UDP-glucuronate + Bilirubin <=> 2 UDP + Bilirubin beta-diglucuronide (R02389, EC 2.4.1.17). Catalysed by glucuronosyltransferase: 108929011, 108929022, 108931793.
  Bilirubin beta-diglucuronide <=> D-Urobilinogen. Bilirubin beta-diglucuronide + 2 H2O + 3 Reduced acceptor <=> D-Urobilinogen + 2 D-Glucuronate + 3 Acceptor (R04979, EC 3.2.1.31). Catalysed by beta-glucuronidase: gusb (108921595).
  Bilirubin <=> Biliverdin. Bilirubin + NAD+ <=> Biliverdin + NADH + H+ (R02391, EC 1.3.1.24). Catalysed by biliverdin reductase: blvra (108934031); biliverdin reductase / flavin reductase: blvrb (108928749).
  Bilirubin <=> Biliverdin. Bilirubin + NADP+ <=> Biliverdin + NADPH + H+ (R02393, EC 1.3.1.24). Catalysed by biliverdin reductase: blvra; biliverdin reductase / flavin reductase: blvrb.
  Prunasin <=> Mandelonitrile. Prunasin + H2O <=> Mandelonitrile + D-Glucose (R02558, EC 3.2.1.21). Catalysed by beta-glucosidase: gba3.
  Long-chain acyl-CoA <=> Long-chain fatty acid. Long-chain acyl-CoA + H2O <=> Long-chain fatty acid + CoA (R09450, EC 3.1.2.2). Catalysed by acyl-coenzyme A thioesterase 1/2/4: 108920762, 108922483, 108934943, 108940491; acyl-coenzyme A thioesterase THEM4: them4 (108924938); acyl-coenzyme A thioesterase 7: acot7 (108924916).
  Long-chain acyl-CoA <=> Long-chain alcohol. Long-chain acyl-CoA + 2 NADPH + 2 H+ <=> Long-chain alcohol + 2 NADP+ + CoA (R10104, EC 1.2.1.84). Catalysed by alcohol-forming fatty acyl-CoA reductase: far2 (108920911), 108931988, far1 (108941185).
  Prunasin <=> Amygdalin. Prunasin + D-Glucose <=> Amygdalin + H2O (R02985, EC 3.2.1.21). Catalysed by beta-glucosidase: gba3.
  (S)-3-Hydroxybutanoyl-CoA <=> Crotonoyl-CoA. (S)-3-Hydroxybutanoyl-CoA <=> Crotonoyl-CoA + H2O (R03026, EC 4.2.1.17). Catalysed by enoyl-CoA hydratase: echs1 (108942687); enoyl-CoA hydratase / 3-hydroxyacyl-CoA dehydrogenase / 3,2-trans-enoyl-CoA isomerase: ehhadh; enoyl-CoA hydratase / long-chain 3-hydroxyacyl-CoA dehydrogenase: 108922328, hadhaa (108929107).
  (S)-2-Methylbutanoyl-CoA <=> 2-Methylbut-2-enoyl-CoA. (S)-2-Methylbutanoyl-CoA + Acceptor <=> 2-Methylbut-2-enoyl-CoA + Reduced acceptor (R03172, EC 1.3.8.1, 1.3.8.5). Catalysed by butyryl-CoA dehydrogenase: acads; short-chain 2-methylacyl-CoA dehydrogenase: acadsb.
  Links (S)-2-Methylbutanoyl-CoA and CoA. (S)-2-Methylbutanoyl-CoA + Enzyme N6-(dihydrolipoyl)lysine <=> CoA + [Dihydrolipoyllysine-residue (2-methylpropanoyl)transferase] S-(2-methylbutanoyl)dihydrolipoyllysine (R03174, EC 2.3.1.168). Catalysed by 2-oxoisovalerate dehydrogenase E2 component (dihydrolipoyl transacylase): dbt (108919081), 108935009.
  Lathosterol <=> 5alpha-Cholest-8-en-3beta-ol (R03353, EC 5.3.3.5). Catalysed by cholestenol Delta-isomerase: ebp.
  Calcidiol <=> Vitamin D3. Calcidiol + [Oxidized NADPH---hemoprotein reductase] + H2O <=> Vitamin D3 + [Reduced NADPH---hemoprotein reductase] + Oxygen (R03611, EC 1.14.14.24). Catalysed by vitamin D 25-hydroxylase: cyp2r1 (108934550), 108940274.
  5-Phosphoribosylamine <=> 5'-Phosphoribosylglycinamide. ATP + 5-Phosphoribosylamine + Glycine <=> ADP + Orthophosphate + 5'-Phosphoribosylglycinamide (R04144, EC 6.3.4.13). Catalysed by phosphoribosylamine--glycine ligase / phosphoribosylglycinamide formyltransferase / phosphoribosylformylglycinamidine cyclo-ligase: gart (108938543).
  5'-Phosphoribosylglycinamide <=> 5'-Phosphoribosyl-N-formylglycinamide. 10-Formyltetrahydrofolate + 5'-Phosphoribosylglycinamide <=> Tetrahydrofolate + 5'-Phosphoribosyl-N-formylglycinamide (R04325, EC 2.1.2.2). Catalysed by phosphoribosylamine--glycine ligase / phosphoribosylglycinamide formyltransferase / phosphoribosylformylglycinamidine cyclo-ligase: gart.
  5'-Phosphoribosyl-N-formylglycinamide <=> 2-(Formamido)-N1-(5'-phosphoribosyl)acetamidine. ATP + 5'-Phosphoribosyl-N-formylglycinamide + L-Glutamine + H2O <=> ADP + Orthophosphate + 2-(Formamido)-N1-(5'-phosphoribosyl)acetamidine + L-Glutamate (R04463, EC 6.3.5.3). Catalysed by phosphoribosylformylglycinamidine synthase: pfas (108923459).
  2-(Formamido)-N1-(5'-phosphoribosyl)acetamidine <=> Aminoimidazole ribotide. ATP + 2-(Formamido)-N1-(5'-phosphoribosyl)acetamidine <=> ADP + Orthophosphate + Aminoimidazole ribotide (R04208, EC 6.3.3.1). Catalysed by phosphoribosylamine--glycine ligase / phosphoribosylglycinamide formyltransferase / phosphoribosylformylglycinamidine cyclo-ligase: gart.
  1-(5-Phospho-D-ribosyl)-5-amino-4-imidazolecarboxylate <=> Aminoimidazole ribotide. 1-(5-Phospho-D-ribosyl)-5-amino-4-imidazolecarboxylate <=> Aminoimidazole ribotide + CO2 (R04209, EC 4.1.1.21). Catalysed by phosphoribosylaminoimidazole carboxylase / phosphoribosylaminoimidazole-succinocarboxamide synthase: paics (108922797).
  1-(5-Phospho-D-ribosyl)-5-amino-4-imidazolecarboxylate <=> 1-(5'-Phosphoribosyl)-5-amino-4-(N-succinocarboxamide)-imidazole. ATP + 1-(5-Phospho-D-ribosyl)-5-amino-4-imidazolecarboxylate + L-Aspartate <=> ADP + Orthophosphate + 1-(5'-Phosphoribosyl)-5-amino-4-(N-succinocarboxamide)-imidazole (R04591, EC 6.3.2.6). Catalysed by phosphoribosylaminoimidazole carboxylase / phosphoribosylaminoimidazole-succinocarboxamide synthase: paics.
  1-(5'-Phosphoribosyl)-5-amino-4-(N-succinocarboxamide)-imidazole <=> 1-(5'-Phosphoribosyl)-5-amino-4-imidazolecarboxamide. 1-(5'-Phosphoribosyl)-5-amino-4-(N-succinocarboxamide)-imidazole <=> Fumarate + 1-(5'-Phosphoribosyl)-5-amino-4-imidazolecarboxamide (R04559, EC 4.3.2.2). Catalysed by adenylosuccinate lyase: adsl (108928826).
  1-(5'-Phosphoribosyl)-5-amino-4-imidazolecarboxamide <=> 1-(5'-Phosphoribosyl)-5-formamido-4-imidazolecarboxamide. 10-Formyltetrahydrofolate + 1-(5'-Phosphoribosyl)-5-amino-4-imidazolecarboxamide <=> Tetrahydrofolate + 1-(5'-Phosphoribosyl)-5-formamido-4-imidazolecarboxamide (R04560, EC 2.1.2.3). Catalysed by phosphoribosylaminoimidazolecarboxamide formyltransferase / IMP cyclohydrolase: atic.
  (2S,3S)-3-Hydroxy-2-methylbutanoyl-CoA <=> 2-Methylacetoacetyl-CoA. (2S,3S)-3-Hydroxy-2-methylbutanoyl-CoA + NAD+ <=> 2-Methylacetoacetyl-CoA + NADH + H+ (R04203, EC 1.1.1.178, 1.1.1.35). Catalysed by 3-hydroxyacyl-CoA dehydrogenase: 108924594, 108924596; enoyl-CoA hydratase / 3-hydroxyacyl-CoA dehydrogenase / 3,2-trans-enoyl-CoA isomerase: ehhadh; 3-hydroxyacyl-CoA dehydrogenase / 3-hydroxy-2-methylbutyryl-CoA dehydrogenase: hsd17b10 (108918316).
  (2S,3S)-3-Hydroxy-2-methylbutanoyl-CoA <=> 2-Methylbut-2-enoyl-CoA. (2S,3S)-3-Hydroxy-2-methylbutanoyl-CoA <=> 2-Methylbut-2-enoyl-CoA + H2O (R04204, EC 4.2.1.17). Catalysed by enoyl-CoA hydratase: echs1; enoyl-CoA hydratase / 3-hydroxyacyl-CoA dehydrogenase / 3,2-trans-enoyl-CoA isomerase: ehhadh; enoyl-CoA hydratase / long-chain 3-hydroxyacyl-CoA dehydrogenase: 108922328, hadhaa.
  Lathosterol <=> 7-Dehydrocholesterol. Lathosterol + 2 Ferrocytochrome b5 + Oxygen + 2 H+ <=> 7-Dehydrocholesterol + 2 Ferricytochrome b5 + 2 H2O (R07215, EC 1.14.19.20). Catalysed by Delta7-sterol 5-desaturase: sc5d.
  1,7-Dimethylxanthine <=> 5-Acetylamino-6-formylamino-3-methyluracil (R07940, EC 2.3.1.5). Catalysed by arylamine N-acetyltransferase: 108932932, 108932960.
  1,7-Dimethylxanthine <=> 1,7-Dimethyluric acid. 1,7-Dimethylxanthine + Oxygen + H2O <=> 1,7-Dimethyluric acid + Hydrogen peroxide (R07977, EC 1.17.3.2). Catalysed by xanthine dehydrogenase/oxidase: xdh (108923027).
  alpha-D-Glucose <=> alpha-D-Glucose 6-phosphate. alpha-D-Glucose + ADP <=> alpha-D-Glucose 6-phosphate + AMP (R09085, EC 2.7.1.147). Catalysed by ADP-dependent glucokinase: 108923988, adpgk.
  Very-long-chain (3R)-3-hydroxyacyl-CoA <=> Very-long-chain 3-oxoacyl-CoA. Very-long-chain (3R)-3-hydroxyacyl-CoA + NADP+ <=> Very-long-chain 3-oxoacyl-CoA + NADPH + H+ (R10826, EC 1.1.1.330). Catalysed by 17beta-estradiol 17-dehydrogenase / very-long-chain 3-oxoacyl-CoA reductase: hsd20b2 (108918746), 108934676, hsd17b12a (108942280).
  Very-long-chain (3R)-3-hydroxyacyl-CoA <=> Very-long-chain trans-2,3-dehydroacyl-CoA. Very-long-chain (3R)-3-hydroxyacyl-CoA <=> Very-long-chain trans-2,3-dehydroacyl-CoA + H2O (R10827, EC 4.2.1.134). Catalysed by very-long-chain (3R)-3-hydroxyacyl-CoA dehydratase: 108928894, 108936301, hacd1 (108937043), hacd4 (108938766), hacd3 (108941236).
  Very-long-chain trans-2,3-dehydroacyl-CoA <=> Very-long-chain acyl-CoA. Very-long-chain acyl-CoA + NADP+ <=> Very-long-chain trans-2,3-dehydroacyl-CoA + NADPH + H+ (R10828, EC 1.3.1.93). Catalysed by very-long-chain enoyl-CoA reductase: tecrb (108919751), 108935248.
  UDP-glucose <=> D-Glucose 1-phosphate. UDP-glucose + H2O <=> UMP + D-Glucose 1-phosphate (R00287, EC 3.6.1.9). Catalysed by ectonucleotide pyrophosphatase/phosphodiesterase family member 1/3: 108919261, enpp1 (108929099).
  UDP-glucose <=> Amylose. UDP-glucose + Amylose <=> UDP + Amylose (R00292, EC 2.4.1.11). Catalysed by glycogen synthase: gys1 (108941810); glycogenin: gyg1b (108927809).
  D-Fructose <=> D-Fructose 6-phosphate. ATP + D-Fructose <=> ADP + D-Fructose 6-phosphate (R00760, EC 2.7.1.1). Catalysed by hexokinase: hkdc1, hk1, hk2.
  Sucrose <=> D-Fructose. Sucrose + H2O <=> D-Fructose + D-Glucose (R00801, EC 3.2.1.20). Catalysed by maltase-glucoamylase: si (108924670); lysosomal alpha-glucosidase: gaa2 (108926133), gaa (108936742); neutral alpha-glucosidase C: ganc (108919583).
  (S)-3-Methyl-2-oxopentanoic acid + Enzyme N6-(lipoyl)lysine <=> [Dihydrolipoyllysine-residue (2-methylpropanoyl)transferase] S-(2-methylbutanoyl)dihydrolipoyllysine + CO2 (R04225, EC 1.2.4.4). Catalysed by 2-oxoisovalerate dehydrogenase E1 component subunit alpha: bckdha (108924819); 2-oxoisovalerate dehydrogenase E1 component subunit beta: bckdhb (108937150).
  Episterol + 2 Ferrocytochrome b5 + Oxygen + 2 H+ <=> 5,7,24(28)-Ergostatrienol + 2 Ferricytochrome b5 + 2 H2O (R07505). Catalysed by Delta7-sterol 5-desaturase: sc5d.
  Enzyme N6-(dihydrolipoyl)lysine + NAD+ <=> Enzyme N6-(lipoyl)lysine + NADH + H+ (R07618, EC 1.8.1.4). Catalysed by dihydrolipoyl dehydrogenase: dld.

Other genes on the map
  pdhx (108942440): dihydrolipoamide dehydrogenase-binding protein of pyruvate dehydrogenase complex [K13997]
  impad1 (108929609): Golgi-resident PAP phosphatase [K15759; EC 3.1.3.7]
  108937512: Golgi-resident PAP phosphatase [K15759; EC 3.1.3.7]

Modules complete in this genome
  C10-C20 isoprenoid biosynthesis, non-plant eukaryotes (M00367)
  C5 isoprenoid biosynthesis, mevalonate pathway (M00095)
  Heme biosynthesis, animals and fungi, glycine => heme (M00868)
